Citrate cycle (TCA cycle) in Bdellovibrio bacteriovorus (strain ATCC 15356 / DSM 50701 / NCIB 9529 / HD100)
Subsystem of Path2Models BMID000000140235, a genome-scale metabolic model of Bdellovibrio bacteriovorus (strain ATCC 15356 / DSM 50701 / NCIB 9529 / HD100). It holds 25 reactions and 21 genes.
The model assigns no subsystems; reactions are grouped by the KEGG pathway of their KEGG reaction, so a group may be only a fragment of its pathway. Arrows are two-way because the pipeline did not curate directions.

1. oxalosuccinate carboxy-lyase (2-oxoglutarate-forming), EC 1.1.1.41, 1.1.1.42, 4.1.1.-
   H(+) + oxalatosuccinate(3-) <-> CO(2) + 2-oxoglutarate  (intracellular)
   Genes: BD_RS17020 or BD_RS05735

2. R00621, EC 1.2.4.2
   2 H(+) + 2-oxoglutarate + Thiamine diphosphate <-> CO(2) + 3-Carboxy-1-hydroxypropyl-ThPP  (intracellular)
   Genes: BD_RS12490 or lpdA or odhB or lpdA

3. R03316, EC 1.2.4.2
   [Dihydrolipoyllysine-residue succinyltransferase] S-succinyldihydrolipoyllysine + Thiamine diphosphate <-> 3-Carboxy-1-hydroxypropyl-ThPP + Enzyme N6-(lipoyl)lysine  (intracellular)
   Genes: BD_RS12490 or lpdA or odhB or lpdA

4. R03270, EC 1.2.4.1
   H(+) + [Dihydrolipoyllysine-residue acetyltransferase] S-acetyldihydrolipoyllysine + Thiamine diphosphate <-> 2-Hydroxyethyl-ThPP + Enzyme N6-(lipoyl)lysine  (intracellular)
   Genes: BD_RS01815 or lpdA or BD_RS03565 or lpdA

5. pyruvate:thiamin diphosphate acetaldehydetransferase (decarboxylating), EC 1.2.4.1, 2.2.1.6, 4.1.1.1
   H(+) + H(+) + pyruvate + Thiamine diphosphate <-> CO(2) + 2-Hydroxyethyl-ThPP  (intracellular)
   Genes: BD_RS01815 or lpdA or BD_RS03565 or lpdA

6. Isocitrate:NAD+ oxidoreductase (decarboxylating), EC 1.1.1.286, 1.1.1.41
   NAD(+) + isocitrate(3-) <-> NADH(2-) + CO(2) + 2-oxoglutarate  (intracellular)
   Genes: BD_RS05735 or BD_RS17020

7. 2-oxoglutarate:ferredoxin oxidoreductase (decarboxylating), EC 1.2.7.3
   2 H(+) + CO(2) + 2 reduced ferredoxin + succinyl-CoA(5-) <-> CoA + 2 oxidized ferredoxin + 2-oxoglutarate  (intracellular)
   Genes: lpdA or BD_RS12490 or odhB or lpdA

8. pyruvate:ferredoxin 2-oxidoreductase (CoA-acetylating), EC 1.2.7.-, 1.2.7.1
   H(+) + CO(2) + reduced ferredoxin + acetyl-CoA(4-) <-> CoA + oxidized ferredoxin + pyruvate  (intracellular)
   Genes: BD_RS01815 or lpdA or BD_RS03565 or lpdA

9. ATP:oxaloacetate carboxy-lyase (transphosphorylating;phosphoenolpyruvate-forming), EC 4.1.1.49
   CO(2) + ADP + phosphoenolpyruvate <-> ATP + oxaloacetate  (intracellular)
   Genes: BD_RS02775

10. acetyl-CoA:oxaloacetate C-acetyltransferase (thioester-hydrolysing), EC 2.3.3.1, 2.3.3.3, 4.1.3.7
   H2O + acetyl-CoA(4-) + oxaloacetate <-> H(+) + CoA + citrate  (intracellular)
   Genes: BD_RS02565

11. citrate hydro-lyase (cis-aconitate-forming), EC 4.2.1.3, 4.2.1.4
   H2O + cis-aconitate(3-) <-> citrate  (intracellular)
   Genes: BD_RS12725 or acnA

12. acetyl-CoA:oxaloacetate C-acetyltransferase [(pro-S)-carboxymethyl-forming, ADP-phosphorylating], EC 2.3.3.8, 4.1.3.6
   CoA + citrate + ATP <-> acetyl-CoA(4-) + oxaloacetate + ADP + phosphate  (intracellular)
   Genes: BD_RS02565

13. acetyl-CoA:enzyme N6-(dihydrolipoyl)lysine S-acetyltransferase, EC 2.3.1.12
   dihydrolipoylprotein + acetyl-CoA(4-) <-> CoA + [Dihydrolipoyllysine-residue acetyltransferase] S-acetyldihydrolipoyllysine  (intracellular)
   Genes: BD_RS03565 or BD_RS01815 or lpdA or lpdA

14. (S)-malate:NAD+ oxidoreductase, EC 1.1.1.299, 1.1.1.37, 1.1.1.38
   H(+) + NADH(2-) + oxaloacetate <-> NAD(+) + (S)-malate  (intracellular)
   Genes: BD_RS04280

15. (S)-malate hydro-lyase (fumarate-forming), EC 4.2.1.2
   H2O + fumarate(2-) <-> (S)-malate  (intracellular)
   Genes: fumC or BD_RS09830

16. enzyme N6-(dihydrolipoyl)lysine:NAD+ oxidoreductase, EC 1.8.1.4
   H(+) + NADH(2-) + Enzyme N6-(lipoyl)lysine <-> dihydrolipoylprotein + NAD(+)  (intracellular)
   Genes: lpdA or lpdA or BD_RS12490 or odhB or BD_RS04475 or BD_RS04480 or BD_RS01815 or BD_RS03565

17. succinyl-CoA:enzyme N6-(dihydrolipoyl)lysine S-succinyltransferase, EC 2.3.1.61
   dihydrolipoylprotein + succinyl-CoA(5-) <-> CoA + [Dihydrolipoyllysine-residue succinyltransferase] S-succinyldihydrolipoyllysine  (intracellular)
   Genes: odhB or lpdA or BD_RS12490 or lpdA

18. GTP:oxaloacetate carboxy-lyase (adding GTP;phosphoenolpyruvate-forming), EC 4.1.1.32
   H(+) + oxaloacetate + GTP <-> CO(2) + GDP(2-) + phosphoenolpyruvate  (intracellular)
   Genes: BD_RS02775

19. ITP:oxaloacetate carboxy-lyase (adding ITP; phosphoenolpyruvate-forming), EC 4.1.1.32, 4.1.1.49
   H(+) + CO(2) + phosphoenolpyruvate + IDP <-> ITP(3-) + oxaloacetate  (intracellular)
   Genes: BD_RS02775

20. Succinate:CoA ligase (IDP-forming), EC 6.2.1.4
   H(+) + phosphate + IDP + succinyl-CoA(5-) <-> CoA + succinate(2-) + ITP(3-)  (intracellular)
   Genes: sucC or sucD

21. Succinate:CoA ligase (ADP-forming), EC 6.2.1.4, 6.2.1.5
   ADP + phosphate + succinyl-CoA(5-) <-> CoA + succinate(2-) + ATP  (intracellular)
   Genes: sucC or sucD

22. Succinate:CoA ligase (GDP-forming), EC 6.2.1.4
   H(+) + CoA + succinate(2-) + GTP <-> GDP(2-) + phosphate + succinyl-CoA(5-)  (intracellular)
   Genes: sucC or sucD

23. Succinate:ubiquinone oxidoreductase, EC 1.3.5.1
   succinate(2-) + Ubiquinone <-> Ubiquinol + fumarate(2-)  (intracellular)
   Genes: BD_RS00110 or BD_RS00115 or BD_RS00120

24. Isocitrate:NADP+ oxidoreductase, EC 1.1.1.42
   H(+) + oxalatosuccinate(3-) + NADPH <-> NADP(+) + isocitrate(3-)  (intracellular)
   Genes: BD_RS17020 or BD_RS05735

25. isocitrate hydro-lyase (cis-aconitate-forming), EC 4.2.1.3
   H2O + cis-aconitate(3-) <-> isocitrate(3-)  (intracellular)
   Genes: BD_RS12725 or acnA